One subsystem of MEint1363 (celawson87/reverseEcology), a genome-scale metabolic model of an organism or community that the file does not name: 53 reactions and 62 genes.
The model file names no subsystems; reactions are grouped by the subsystem or pathway that their identifiers have in BiGG, VMH, KEGG or MetaCyc, so a group may be only a fragment of its pathway.

1. Dipeptide transport via ABC system (met-ala), EC 3.A.1.5.-
   H2O [cytosol] + ATP [cytosol] + met-L-ala-L [extracellular] => ADP [cytosol] + Phosphate [cytosol] + H+ [cytosol] + met-L-ala-L [cytosol]
   Genes: MEint1363_CDS_1460 or MEint1363_CDS_1458 or MEint1363_CDS_1461

2. L-Valine-ABC transport, EC 3.6.3.22
   H2O [cytosol] + ATP [cytosol] + L-Valine [extracellular] => ADP [cytosol] + Phosphate [cytosol] + H+ [cytosol] + L-Valine [cytosol]
   Genes: (MEint1363_CDS_1361 or MEint1363_CDS_1552 or MEint1363_CDS_1289) or MEint1363_CDS_1359 or (MEint1363_CDS_1357 or MEint1363_CDS_1286) or (MEint1363_CDS_1287 or MEint1363_CDS_1360) or (MEint1363_CDS_1358 or MEint1363_CDS_1285)

3. Dipeptide transport via ABC system (ala-leu), EC 3.6.3.23, 3.A.1.5.-
   H2O [cytosol] + ATP [cytosol] + Ala-Leu [extracellular] => ADP [cytosol] + Phosphate [cytosol] + H+ [cytosol] + Ala-Leu [cytosol]
   Genes: MEint1363_CDS_1460 or MEint1363_CDS_1458 or MEint1363_CDS_1461

4. Gly-Cys ABC transporters, EC 3.A.1.5.-
   H2O [cytosol] + ATP [cytosol] + Gly-Cys [extracellular] => ADP [cytosol] + Phosphate [cytosol] + H+ [cytosol] + Gly-Cys [cytosol]
   Genes: MEint1363_CDS_1460 or MEint1363_CDS_1458 or MEint1363_CDS_1461

5. NAD(P) transhydrogenase, EC 1.6.1.1
   NADH [cytosol] + NADP [cytosol] + 2 H+ [extracellular] <=> NAD [cytosol] + NADPH [cytosol] + 2 H+ [cytosol]
   Genes: MEint1363_CDS_1835 and (MEint1363_CDS_1837 or MEint1363_CDS_1836)

6. Orthophosphate-ABC transport, EC 3.6.3.27, 3.A.1.7.-, 7.3.2.1
   H2O [cytosol] + ATP [cytosol] + Phosphate [extracellular] <=> ADP [cytosol] + 2 Phosphate [cytosol] + H+ [cytosol]
   Genes: MEint1363_CDS_1069 and MEint1363_CDS_1071 and MEint1363_CDS_1070 and MEint1363_CDS_1068

7. cytochrome oxidase bd (menaquinol-8: 2 protons)
   0.5 O2 [cytosol] + 2 H+ [cytosol] + Menaquinol 8 [cytosol] => H2O [cytosol] + 2 H+ [extracellular] + Menaquinone 8 [cytosol]
   Genes: MEint1363_CDS_1371 or MEint1363_CDS_1370

8. Gly-Try ABC transporters, EC 3.A.1.5.-
   H2O [cytosol] + ATP [cytosol] + Gly-Tyr [extracellular] => ADP [cytosol] + Phosphate [cytosol] + H+ [cytosol] + Gly-Tyr [cytosol]
   Genes: MEint1363_CDS_1460 or MEint1363_CDS_1458 or MEint1363_CDS_1461

9. Sulfate-ABC transport, EC 3.6.3.25
   H2O [cytosol] + ATP [cytosol] + Sulfate [extracellular] => ADP [cytosol] + Phosphate [cytosol] + Sulfate [cytosol] + H+ [cytosol]
   Genes: unknown gene and MEint1363_CDS_1431 and unknown genes

10. NADH dehydrogenase (ubiquinone-8 & 3.5 protons), EC 1.6.5.3
   NADH [cytosol] + 4.5 H+ [cytosol] + Ubiquinone-8 [cytosol] <=> NAD [cytosol] + 3.5 H+ [extracellular] + Ubiquinol-8 [cytosol]
   Genes: MEint1363_CDS_1260 and MEint1363_CDS_1261 and MEint1363_CDS_1259 and MEint1363_CDS_1263 and MEint1363_CDS_1254 and MEint1363_CDS_1257 and MEint1363_CDS_1251 and MEint1363_CDS_1258 and MEint1363_CDS_1262 and MEint1363_CDS_1255 and MEint1363_CDS_1256 and MEint1363_CDS_1252 and MEint1363_CDS_1250 and MEint1363_CDS_1253

11. Spermidine-ABC transport, EC 3.6.3.31
   H2O [cytosol] + ATP [cytosol] + Spermidine [extracellular] => ADP [cytosol] + Phosphate [cytosol] + H+ [cytosol] + Spermidine [cytosol]
   Genes: unknown gene and MEint1363_CDS_1322 and MEint1363_CDS_1321 and unknown genes and MEint1363_CDS_1320

12. sn-Glycerol ABC transport, EC 3.6.3.20, 7.6.2.j
   H2O [cytosol] + ATP [cytosol] + Glycerol-3-phosphate [extracellular] => ADP [cytosol] + Phosphate [cytosol] + H+ [cytosol] + Glycerol-3-phosphate [cytosol]
   Genes: MEint1363_CDS_1019

13. potassium transport out via proton antiport, EC 2.A.37.-.-
   H+ [extracellular] + K+ [cytosol] <=> H+ [cytosol] + K+ [extracellular]
   Genes: MEint1363_CDS_1110 or MEint1363_CDS_1111

14. Dipeptide transport via ABC system (cgly), EC 3.6.3.23, 3.A.1.5.-
   H2O [cytosol] + ATP [cytosol] + Cys-Gly [extracellular] => ADP [cytosol] + Phosphate [cytosol] + H+ [cytosol] + Cys-Gly [cytosol]
   Genes: MEint1363_CDS_1460 or MEint1363_CDS_1458 or MEint1363_CDS_1461

15. Dipeptide transport via ABC system (ala-glu), EC 3.A.1.5.-
   H2O [cytosol] + ATP [cytosol] + ala-L-glu-L [extracellular] => ADP [cytosol] + Phosphate [cytosol] + H+ [cytosol] + ala-L-glu-L [cytosol]
   Genes: MEint1363_CDS_1460 or MEint1363_CDS_1458 or MEint1363_CDS_1461

16. Butyro-betaine ABC transport
   H2O [cytosol] + ATP [cytosol] + Butyro-betaine [extracellular] => ADP [cytosol] + Phosphate [cytosol] + H+ [cytosol] + Butyro-betaine [cytosol]
   Genes: unknown gene and MEint1363_CDS_1199 and MEint1363_CDS_1200

17. Dipeptide transport via ABC system (gly-asp), EC 3.6.3.23
   H2O [cytosol] + ATP [cytosol] + gly-asp-L [extracellular] => ADP [cytosol] + Phosphate [cytosol] + H+ [cytosol] + gly-asp-L [cytosol]
   Genes: MEint1363_CDS_1460 or MEint1363_CDS_1458 or MEint1363_CDS_1461

18. cytochrome oxidase bo3 (ubiquinol-8: 2.5 protons)
   0.5 O2 [cytosol] + 2.5 H+ [cytosol] + Ubiquinol-8 [cytosol] => H2O [cytosol] + 2.5 H+ [extracellular] + Ubiquinone-8 [cytosol]
   Genes: unknown genes and MEint1363_CDS_1370 and MEint1363_CDS_1371 and unknown gene

19. cytochrome-c oxidase (H+/e- = 2), EC 1.9.3.1
   0.5 O2 [cytosol] + 6 H+ [cytosol] + 2 Cytochrome c2+ [cytosol] <=> H2O [cytosol] + 4 H+ [extracellular] + 2 Cytochrome c3+ [cytosol]
   Genes: unknown gene and MEint1363_CDS_1368 and MEint1363_CDS_1374 and MEint1363_CDS_1375

20. Thiosulfate-ABC transport, EC 3.6.3.25, 7.3.2.d
   H2O [cytosol] + ATP [cytosol] + H2S2O3 [extracellular] => ADP [cytosol] + Phosphate [cytosol] + H+ [cytosol] + H2S2O3 [cytosol]
   Genes: MEint1363_CDS_1431

21. Dipeptide transport via ABC system (ala-his), EC 3.6.3.23, 3.A.1.5.-
   H2O [cytosol] + ATP [cytosol] + Ala-His [extracellular] => ADP [cytosol] + Phosphate [cytosol] + H+ [cytosol] + Ala-His [cytosol]
   Genes: MEint1363_CDS_1460 or MEint1363_CDS_1458 or MEint1363_CDS_1461

22. Gly-Leu ABC transporters, EC 3.A.1.5.-
   H2O [cytosol] + ATP [cytosol] + Gly-Leu [extracellular] => ADP [cytosol] + Phosphate [cytosol] + H+ [cytosol] + Gly-Leu [cytosol]
   Genes: MEint1363_CDS_1460 or MEint1363_CDS_1458 or MEint1363_CDS_1461

23. Dipeptide transport via ABC system (ala-asp), EC 3.6.3.23, 3.A.1.5.-
   H2O [cytosol] + ATP [cytosol] + ala-L-asp-L [extracellular] => ADP [cytosol] + Phosphate [cytosol] + H+ [cytosol] + ala-L-asp-L [cytosol]
   Genes: MEint1363_CDS_1460 or MEint1363_CDS_1458 or MEint1363_CDS_1461

24. Dipeptide transport via ABC system (ala-gln), EC 3.6.3.23, 3.A.1.5.-
   H2O [cytosol] + ATP [cytosol] + Ala-Gln [extracellular] => ADP [cytosol] + Phosphate [cytosol] + H+ [cytosol] + Ala-Gln [cytosol]
   Genes: MEint1363_CDS_1460 or MEint1363_CDS_1458 or MEint1363_CDS_1461

25. L-Isoleucine-ABC transport, EC 3.6.3.22
   H2O [cytosol] + ATP [cytosol] + L-Isoleucine [extracellular] => ADP [cytosol] + Phosphate [cytosol] + H+ [cytosol] + L-Isoleucine [cytosol]
   Genes: (MEint1363_CDS_1361 or MEint1363_CDS_1552 or MEint1363_CDS_1289) or MEint1363_CDS_1359 or (MEint1363_CDS_1357 or MEint1363_CDS_1286) or (MEint1363_CDS_1358 or MEint1363_CDS_1285) or (MEint1363_CDS_1287 or MEint1363_CDS_1360)

26. Betaine-ABC transport, EC 3.A.1.12.-
   H2O [cytosol] + ATP [cytosol] + BET [extracellular] => ADP [cytosol] + Phosphate [cytosol] + H+ [cytosol] + BET [cytosol]
   Genes: (unknown gene and MEint1363_CDS_1199 and MEint1363_CDS_1200) or MEint1363_CDS_1199

27. L-Leucine-ABC transport, EC 3.6.3.22
   H2O [cytosol] + ATP [cytosol] + L-Leucine [extracellular] => ADP [cytosol] + Phosphate [cytosol] + H+ [cytosol] + L-Leucine [cytosol]
   Genes: (MEint1363_CDS_1361 or MEint1363_CDS_1552 or MEint1363_CDS_1289) or MEint1363_CDS_1359 or (MEint1363_CDS_1357 or MEint1363_CDS_1286) or (MEint1363_CDS_1358 or MEint1363_CDS_1285) or (MEint1363_CDS_1287 or MEint1363_CDS_1360)

28. Hypoxanthine ion-coupled transport
   H+ [extracellular] + HYXN [extracellular] <=> H+ [cytosol] + HYXN [cytosol]
   Genes: MEint1363_CDS_1738

29. Biotin ABC transporter
   H2O [cytosol] + ATP [cytosol] + BIOT [extracellular] => ADP [cytosol] + Phosphate [cytosol] + H+ [cytosol] + BIOT [cytosol]
   Genes: MEint1363_CDS_1248

30. Dipeptide transport via ABC system (gly-glu)
   H2O [cytosol] + ATP [cytosol] + gly-glu-L [extracellular] => ADP [cytosol] + Phosphate [cytosol] + H+ [cytosol] + gly-glu-L [cytosol]
   Genes: MEint1363_CDS_1460 or MEint1363_CDS_1458 or MEint1363_CDS_1461

31. Crotono-betaine ABC transport
   H2O [cytosol] + ATP [cytosol] + crotonobetaine [extracellular] => ADP [cytosol] + Phosphate [cytosol] + H+ [cytosol] + crotonobetaine [cytosol]
   Genes: unknown gene and MEint1363_CDS_1199 and MEint1363_CDS_1200

32. Potassium uptake, EC 1.A.1.-.-
   K+ [extracellular] <=> K+ [cytosol]
   Genes: MEint1363_CDS_1064

33. Dipeptide transport via ABC system (gly-gln), EC 3.6.3.23, 3.A.1.5.-
   H2O [cytosol] + ATP [cytosol] + Gly-Gln [extracellular] => ADP [cytosol] + Phosphate [cytosol] + H+ [cytosol] + Gly-Gln [cytosol]
   Genes: MEint1363_CDS_1460 or MEint1363_CDS_1458 or MEint1363_CDS_1461

34. Dipeptide transport via ABC system (gly-asn), EC 3.A.1.5.-
   H2O [cytosol] + ATP [cytosol] + gly-asn-L [extracellular] => ADP [cytosol] + Phosphate [cytosol] + H+ [cytosol] + gly-asn-L [cytosol]
   Genes: MEint1363_CDS_1460 or MEint1363_CDS_1458 or MEint1363_CDS_1461

35. cadmium transport out via ABC system, EC 3.6.3.3, 3.6.3.46, 3.A.3.-.-
   H2O [cytosol] + ATP [cytosol] + Cd2+ [cytosol] => ADP [cytosol] + Phosphate [cytosol] + H+ [cytosol] + Cd2+ [extracellular]
   Genes: MEint1363_CDS_1831

36. cytosine transport in via proton symport
   H+ [extracellular] + Cytosine [extracellular] <=> H+ [cytosol] + Cytosine [cytosol]
   Genes: MEint1363_CDS_1397

37. arsenobetaine transport in via ABC system
   H2O [cytosol] + ATP [cytosol] + ARSENOBETAINE [extracellular] => ADP [cytosol] + Phosphate [cytosol] + H+ [cytosol] + ARSENOBETAINE [cytosol]
   Genes: unknown gene and MEint1363_CDS_1199 and MEint1363_CDS_1200

38. Mercury (Hg+2) ABC transporter
   H2O [cytosol] + ATP [cytosol] + Hg2+ [cytosol] => ADP [cytosol] + Phosphate [cytosol] + H+ [cytosol] + Hg2+ [extracellular]
   Genes: MEint1363_CDS_1831

39. Dipeptide transport via ABC system (ala-gly), EC 3.6.3.23, 3.A.1.5.-
   H2O [cytosol] + ATP [cytosol] + L-alanylglycine [extracellular] => ADP [cytosol] + Phosphate [cytosol] + H+ [cytosol] + L-alanylglycine [cytosol]
   Genes: MEint1363_CDS_1460 or MEint1363_CDS_1458 or MEint1363_CDS_1461

40. Thiamine transport in via proton symport
   H+ [extracellular] + Thiamin [extracellular] <=> H+ [cytosol] + Thiamin [cytosol]
   Genes: MEint1363_CDS_1397

41. Proton sodium antiport
   H+ [cytosol] + Na+ [extracellular] <=> H+ [extracellular] + Na+ [cytosol]
   Genes: MEint1363_CDS_1396

42. Dipeptide transport via ABC system (gly-met), EC 3.6.3.23, 3.A.1.5.-
   H2O [cytosol] + ATP [cytosol] + Gly-Met [extracellular] => ADP [cytosol] + Phosphate [cytosol] + H+ [cytosol] + Gly-Met [cytosol]
   Genes: MEint1363_CDS_1460 or MEint1363_CDS_1458 or MEint1363_CDS_1461

43. Uracil ion-coupled transport, EC 2.A.40.-.-
   H+ [extracellular] + Uracil [extracellular] <=> H+ [cytosol] + Uracil [cytosol]
   Genes: MEint1363_CDS_1404 or MEint1363_CDS_1397

44. D-Xylose-ABC transport
   H2O [cytosol] + ATP [cytosol] + Xylose [extracellular] => ADP [cytosol] + Phosphate [cytosol] + H+ [cytosol] + Xylose [cytosol]
   Genes: (MEint1363_CDS_1093 or MEint1363_CDS_1856) and (MEint1363_CDS_1092 or MEint1363_CDS_1857) and (MEint1363_CDS_1094 or MEint1363_CDS_1855)

45. Lead (Pb+2) ABC transporter
   H2O [cytosol] + ATP [cytosol] + Pb [cytosol] => ADP [cytosol] + Phosphate [cytosol] + H+ [cytosol] + Pb [extracellular]
   Genes: MEint1363_CDS_1831

46. Gly-Phe ABC transporters, EC 3.A.1.5.-
   H2O [cytosol] + ATP [cytosol] + Gly-Phe [extracellular] => ADP [cytosol] + Phosphate [cytosol] + H+ [cytosol] + Gly-Phe [cytosol]
   Genes: MEint1363_CDS_1460 or MEint1363_CDS_1458 or MEint1363_CDS_1461

47. Thiamin-ABC transport, EC 7.6.2.p
   H2O [cytosol] + ATP [cytosol] + Thiamin [extracellular] => ADP [cytosol] + Phosphate [cytosol] + H+ [cytosol] + Thiamin [cytosol]
   Genes: unknown genes and MEint1363_CDS_1430

48. Putrescine-ABC transport, EC 3.6.3.31
   H2O [cytosol] + ATP [cytosol] + Putrescine [extracellular] => ADP [cytosol] + Phosphate [cytosol] + H+ [cytosol] + Putrescine [cytosol]
   Genes: unknown gene and MEint1363_CDS_1322 and MEint1363_CDS_1321 and unknown genes and MEint1363_CDS_1320

49. Dipeptide transport via ABC system (ala-thr), EC 3.A.1.5.-
   H2O [cytosol] + ATP [cytosol] + ala-L-Thr-L [extracellular] => ADP [cytosol] + Phosphate [cytosol] + H+ [cytosol] + ala-L-Thr-L [cytosol]
   Genes: MEint1363_CDS_1460 or MEint1363_CDS_1458 or MEint1363_CDS_1461

50. Dipeptide transport via ABC system (gly-pro-L), EC 3.A.1.5.-
   H2O [cytosol] + ATP [cytosol] + gly-pro-L [extracellular] => ADP [cytosol] + Phosphate [cytosol] + H+ [cytosol] + gly-pro-L [cytosol]
   Genes: MEint1363_CDS_1460 or MEint1363_CDS_1458 or MEint1363_CDS_1461

51. allantoin transport in via proton symport
   H+ [extracellular] + Allantoin [extracellular] <=> H+ [cytosol] + Allantoin [cytosol]
   Genes: MEint1363_CDS_1397

52. Copper transport via ABC system
   H2O [cytosol] + ATP [cytosol] + Cu2+ [extracellular] => ADP [cytosol] + Phosphate [cytosol] + Cu2+ [cytosol] + H+ [cytosol]
   Genes: MEint1363_CDS_1831

53. Copper export via ATPase, EC 3.6.3.-, 3.6.3.4, 3.A.3.-.-
   H2O [cytosol] + ATP [cytosol] + Cu2+ [cytosol] => ADP [cytosol] + Phosphate [cytosol] + Cu2+ [extracellular] + H+ [cytosol]
   Genes: MEint1363_CDS_1831

Genes: MEint1363_CDS_1460, MEint1363_CDS_1458, MEint1363_CDS_1461, MEint1363_CDS_1361, MEint1363_CDS_1552, MEint1363_CDS_1289, MEint1363_CDS_1359, MEint1363_CDS_1357, MEint1363_CDS_1286, MEint1363_CDS_1287, MEint1363_CDS_1360, MEint1363_CDS_1358, MEint1363_CDS_1285, MEint1363_CDS_1835, MEint1363_CDS_1837, MEint1363_CDS_1836, MEint1363_CDS_1069, MEint1363_CDS_1071, MEint1363_CDS_1070, MEint1363_CDS_1068, MEint1363_CDS_1371, MEint1363_CDS_1370, MEint1363_CDS_1431, MEint1363_CDS_1260, MEint1363_CDS_1261, MEint1363_CDS_1259, MEint1363_CDS_1263, MEint1363_CDS_1254, MEint1363_CDS_1257, MEint1363_CDS_1251, MEint1363_CDS_1258, MEint1363_CDS_1262, MEint1363_CDS_1255, MEint1363_CDS_1256, MEint1363_CDS_1252, MEint1363_CDS_1250, MEint1363_CDS_1253, MEint1363_CDS_1322, MEint1363_CDS_1321, MEint1363_CDS_1320, MEint1363_CDS_1019, MEint1363_CDS_1110, MEint1363_CDS_1111, MEint1363_CDS_1199, MEint1363_CDS_1200, MEint1363_CDS_1368, MEint1363_CDS_1374, MEint1363_CDS_1375, MEint1363_CDS_1738, MEint1363_CDS_1248, MEint1363_CDS_1064, MEint1363_CDS_1831, MEint1363_CDS_1397, MEint1363_CDS_1396, MEint1363_CDS_1404, MEint1363_CDS_1093, MEint1363_CDS_1856, MEint1363_CDS_1092, MEint1363_CDS_1857, MEint1363_CDS_1094, MEint1363_CDS_1855, MEint1363_CDS_1430

Subsystem: Transport